One subsystem of Path2Models BMID000000141068, a genome-scale metabolic model of Bacillus cereus (strain ZK / E33L): 1 reaction and 1 gene.
The model assigns no subsystems; reactions are grouped by the KEGG pathway of their KEGG reaction, so a group may be only a fragment of its pathway. Arrows are two-way because the pipeline did not curate directions.

1. Glycocholate amidohydrolase, EC 3.5.1.24
   glycocholate + H2O ⇌ glycine + cholate  (intracellular)
   Genes: MetaCyc_GHG7_5583_MONOMER

Subsystem: Primary bile acid biosynthesis